Cardiolipin Biosynthesis CL(i-13:0/i-18:0/i-17:0/i-22:0) (SMP0059066, PW060003)

Organism: Homo sapiens
Category: Disease

Description:
Cardiolipin (CL) is an important component of the inner mitochondrial membrane where it constitutes about 20% of the total lipid composition. It is essential for the optimal function of numerous enzymes that are involved in mitochondrial energy metabolism. (Wikipedia) Cardiolipin biosynthesis occurs mainly in the mitochondria, but there also exists an alternative synthesis route for CDP-diacylglycerol that takes place in the endoplasmic reticulum. This second route may supplement this pathway. All membrane-localized enzymes are coloured dark green in the image. First, dihydroxyacetone phosphate (or glycerone phosphate) from glycolysis is used by the cytosolic enzyme glycerol-3-phosphate dehydrogenase [NAD(+)] to synthesize sn-glycerol 3-phosphate. Second, the mitochondrial outer membrane enzyme glycerol-3-phosphate acyltransferase esterifies an acyl-group to the sn-1 position of sn-glycerol 3-phosphate to form 1-acyl-sn-glycerol 3-phosphate (lysophosphatidic acid or LPA). Third, the enzyme 1-acyl-sn-glycerol-3-phosphate acyltransferase converts LPA into phosphatidic acid (PA or 1,2-diacyl-sn-glycerol 3-phosphate) by esterifying an acyl-group to the sn-2 position of the glycerol backbone. PA is then transferred to the inner mitochondrial membrane to continue cardiolipin synthesis. Fourth, magnesium-dependent phosphatidate cytidylyltransferase catalyzes the conversion of PA into CDP-diacylglycerol. Fifth, CDP-diacylglycerol--glycerol-3-phosphate 3-phosphatidyltransferase synthesizes phosphatidylglycerophosphate (PGP). Sixth, phosphatidylglycerophosphatase and protein-tyrosine phosphatase dephosphorylates PGP to form phosphatidylglycerol (PG). Last, cardiolipin synthase catalyzes the synthesis of cardiolipin by transferring a phosphatidyl group from a second CDP-diacylglycerol to PG. It requires a divalent metal cation cofactor. Newly synthesized cardiolipins undergo remodeling, a process carried out by the enzyme tafazzin. A mutated tafazzin gene disrupts this post-synthetic remodeling and causes Barth syndrome (BTHS), an X-linked human disease (PMID: 16973164). BTHS patients seem to lack acyl specificity and consequently, many potential cardiolipin species can exist (PMID: 16226238).

Proteins:
Phosphatidate cytidylyltransferase 2 (CDS2, O95674); Cardiolipin synthase (CRLS1, Q9UJA2); CDP-diacylglycerol--glycerol-3-phosphate 3-phosphatidyltransferase, mitochondrial (PGS1, Q32NB8); Glycerol-3-phosphate acyltransferase 1, mitochondrial (GPAM, Q9HCL2); Glycerol-3-phosphate dehydrogenase [NAD(+)], cytoplasmic (GPD1, P21695); Phosphatidylglycerophosphatase and protein-tyrosine phosphatase 1 (PTPMT1, Q8WUK0); 1-acyl-sn-glycerol-3-phosphate acyltransferase epsilon (AGPAT5, Q9NUQ2)

Metabolites:
CDP-DG(i-13:0/i-18:0); CDP-DG(i-17:0/i-22:0); CL(i-13:0/i-18:0/i-17:0/i-22:0); Coenzyme A; Cytidine monophosphate; Cytidine triphosphate; Dihydroxyacetone phosphate; Glycerol 3-phosphate; Hydrogen Ion; Isooctadecanoyl-CoA; Isotridecanoyl-CoA; LPA(i-13:0/0:0); NAD; NADH; PA(i-13:0/i-18:0); PG(i-13:0/i-18:0); PGP(i-13:0/i-18:0); Phosphate; Pyrophosphate; Water

Reactions:
1. NADH + Dihydroxyacetone phosphate + Hydrogen Ion => NAD + Glycerol 3-phosphate; catalyst: Glycerol-3-phosphate dehydrogenase [NAD(+)], cytoplasmic (GPD1)
2. Isotridecanoyl-CoA + Glycerol 3-phosphate => Coenzyme A + LPA(i-13:0/0:0); catalyst: Glycerol-3-phosphate acyltransferase 1, mitochondrial (GPAM)
3. LPA(i-13:0/0:0) + Isooctadecanoyl-CoA => Coenzyme A + PA(i-13:0/i-18:0); catalyst: 1-acyl-sn-glycerol-3-phosphate acyltransferase epsilon (AGPAT5)
4. Cytidine triphosphate + PA(i-13:0/i-18:0) => CDP-DG(i-13:0/i-18:0) + Pyrophosphate; catalyst: Phosphatidate cytidylyltransferase 2 (CDS2); EC 2.7.7.41
5. CDP-DG(i-13:0/i-18:0) + Glycerol 3-phosphate => Cytidine monophosphate + PGP(i-13:0/i-18:0); catalyst: CDP-diacylglycerol--glycerol-3-phosphate 3-phosphatidyltransferase, mitochondrial (PGS1); EC 2.7.8.5
6. PGP(i-13:0/i-18:0) + Water => PG(i-13:0/i-18:0) + Phosphate; catalyst: Phosphatidylglycerophosphatase and protein-tyrosine phosphatase 1 (PTPMT1)
7. PG(i-13:0/i-18:0) + CDP-DG(i-17:0/i-22:0) => Cytidine monophosphate + CL(i-13:0/i-18:0/i-17:0/i-22:0); catalyst: Cardiolipin synthase (CRLS1)

Linked pathways:
Glycolysis via Dihydroxyacetone phosphate

References:
PMID 16678169, PMID 21173190, PMID 22409430, PMID 18238778, PMID 16460752, PMID 24549054, PMID 7772607, PMID 14702039, PMID 17974005